A KEGG organism pathway
Organism: Escherichia coli O6:K2:H1 CFT073 (UPEC) (Prokaryotes > Bacteria > Enterobacteria > Escherichia)
Genes are placed on KEGG's reference pathway by orthology. The organism may not use every step.

Genes
rpoB (c4944): DNA-directed RNA polymerase beta chain [K03043; EC 2.7.7.6]
rpoC (c4945): DNA-directed RNA polymerase beta' chain [K03046; EC 2.7.7.6]
rpoA (c4056): DNA-directed RNA polymerase alpha chain [K03040; EC 2.7.7.6]
rpoZ (c4474): DNA-directed RNA polymerase omega chain [K03060; EC 2.7.7.6]

The pathway described above: RNA polymerase - Escherichia coli O6:K2:H1 CFT073 (UPEC)
KEGG pathway ecc03020
Class: Genetic Information Processing > Transcription
